SRR9219868.asm1 (Gibbons-Lab/2021_microbiome_course_data): Transport, Inner Membrane (part 2 of 3)
Organism: an organism or community that the file does not name
404 reactions and 330 genes.
The model file names no subsystems; reactions are grouped by the subsystem or pathway that their identifiers have in BiGG, VMH, KEGG or MetaCyc, so a group may be only a fragment of its pathway.

149. D-Glucosamine 6-phosphate transport via phosphate antiport (periplasm)
   D-Glucosamine 6-phosphate [periplasm] + 2 Phosphate [cytosol] -> D-Glucosamine 6-phosphate [cytosol] + 2 Phosphate [periplasm]
   Genes: k141_224_21
   MetaNetX MNXR100032

150. D-gluconate transport via proton symport, reversible (periplasm)
   D-Gluconate [periplasm] + H+ [periplasm] -> D-Gluconate [cytosol] + H+ [cytosol]
   Genes: k141_15_11 or k141_195_73 or k141_195_96
   Rhea 28831, 28832; MetaNetX MNXR100209

151. D-glucarate transport via proton symport, reversible (periplasm)
   D-Glucarate [periplasm] + H+ [periplasm] -> D-Glucarate [cytosol] + H+ [cytosol]
   Genes: k141_105_61 or k141_274_87 or k141_27_8 or k141_84_29
   MetaNetX MNXR100221

152. D-glucuronate transport via proton symport, reversible (periplasm)
   D-Glucuronate [periplasm] + H+ [periplasm] -> D-Glucuronate [cytosol] + H+ [cytosol]
   Genes: k141_223_5 or k141_6_11 or (k141_22_15 and k141_22_17)
   Rhea 28955, 28956; MetaNetX MNXR100234

153. D-glucose transport via ABC system (periplasm), EC 3.6.3.17
   ATP [cytosol] + D-Glucose [periplasm] + H2O [cytosol] -> ADP [cytosol] + D-Glucose [cytosol] + H+ [cytosol] + Phosphate [cytosol]
   Genes: (k141_195_108 and k141_195_109) or (k141_192_15 and k141_192_16 and k141_192_17)
   MetaNetX MNXR100236

154. D-glucose transport in via proton symport (periplasm)
   D-Glucose [periplasm] + H+ [periplasm] -> D-Glucose [cytosol] + H+ [cytosol]
   Genes: k141_22_30 or k141_264_40
   MetaNetX MNXR100238

155. L-glutamine transport via ABC system (periplasm), EC 3.6.3.21
   ATP [cytosol] + L-Glutamine [periplasm] + H2O [cytosol] -> ADP [cytosol] + L-Glutamine [cytosol] + H+ [cytosol] + Phosphate [cytosol]
   Genes: (k141_38_1 and k141_86_219) or (k141_139_71 and k141_139_72 and k141_139_73)
   Rhea 29895, 29896; MetaNetX MNXR100258

156. L-glutamate transport via ABC system (periplasm), EC 3.6.3.21
   ATP [cytosol] + L-Glutamate [periplasm] + H2O [cytosol] -> ADP [cytosol] + L-Glutamate [cytosol] + H+ [cytosol] + Phosphate [cytosol]
   Genes: (k141_254_16 and k141_254_17 and k141_254_18 and k141_254_19) or (k141_38_1 and k141_38_2 and k141_38_3 and k141_38_4)
   Rhea 29035, 29036; MetaNetX MNXR100299

157. 4-aminobutyrate/glutamate antiport (periplasm)
   4-Aminobutanoate [cytosol] + L-Glutamate [periplasm] <-> 4-Aminobutanoate [periplasm] + L-Glutamate [cytosol]
   Genes: k141_45_2
   Rhea 28919, 28920; MetaNetX MNXR100276

158. 4-aminobutyrate transport in via proton symport (periplasm)
   4-Aminobutanoate [periplasm] + H+ [periplasm] -> 4-Aminobutanoate [cytosol] + H+ [cytosol]
   Genes: k141_60_6
   Rhea 28915, 28916; MetaNetX MNXR94994

159. L-glutamate transport via proton symport, reversible (periplasm)
   L-Glutamate [periplasm] + H+ [periplasm] -> L-Glutamate [cytosol] + H+ [cytosol]
   Genes: k141_22_15 or k141_47_127
   MetaNetX MNXR100300

160. Na+/glutamate symport (periplasm)
   L-Glutamate [periplasm] + Sodium [periplasm] -> L-Glutamate [cytosol] + Sodium [cytosol]
   Genes: k141_22_15 or k141_273_12
   Rhea 29031, 29032; MetaNetX MNXR100285

161. Glyceraldehyde facilitated diffusion (periplasm)
   D-Glyceraldehyde [periplasm] <-> D-Glyceraldehyde [cytosol]
   Genes: k141_6_29
   MetaNetX MNXR100311

162. Glycine betaine transport via ABC system (periplasm)
   ATP [cytosol] + Glycine betaine [periplasm] + H2O [cytosol] -> ADP [cytosol] + Glycine betaine [cytosol] + H+ [cytosol] + Phosphate [cytosol]
   Genes: (k141_48_13 and k141_48_14) or (k141_60_22 and k141_60_23) or (k141_48_13 and k141_48_14 and k141_48_15) or (k141_60_22 and k141_60_23 and k141_60_24) or (k141_48_13 and k141_48_14 and k141_48_15 and k141_48_16)
   Rhea 32783, 32784; MetaNetX MNXR100314

163. Glycine betaine transport via proton symport (periplasm)
   Glycine betaine [periplasm] + H+ [periplasm] -> Glycine betaine [cytosol] + H+ [cytosol]
   Genes: k141_47_90 or k141_86_108
   MetaNetX MNXR100315

164. Betaine transport  sodium symport
   Glycine betaine [periplasm] + Sodium [periplasm] -> Glycine betaine [cytosol] + Sodium [cytosol]
   Genes: k141_188_2

165. Sn-Glycerol 2-phosphate transport via ABC system (periplasm)
   ATP [cytosol] + Glycerol 2-phosphate [periplasm] + H2O [cytosol] -> ADP [cytosol] + Glycerol 2-phosphate [cytosol] + H+ [cytosol] + Phosphate [cytosol]
   Genes: k141_195_108 and k141_195_109 and k141_195_110 and k141_195_111
   Rhea 34759, 34760; MetaNetX MNXR100318

166. Sn-Glycerol 3-phosphate transport via ABC system (periplasm), EC 3.6.3.20
   ATP [cytosol] + Glycerol 3-phosphate [periplasm] + H2O [cytosol] -> ADP [cytosol] + Glycerol 3-phosphate [cytosol] + H+ [cytosol] + Phosphate [cytosol]
   Genes: k141_195_108 and k141_195_109 and k141_195_110 and k141_195_111
   Rhea 21668, 21669; MetaNetX MNXR100320

167. Glycerol-3-phosphate : phosphate antiporter (periplasm)
   Glycerol 3-phosphate [periplasm] + Phosphate [cytosol] -> Glycerol 3-phosphate [cytosol] + Phosphate [periplasm]
   Genes: k141_105_54
   Rhea 29015, 29016; MetaNetX MNXR100321

168. D-glycerate transport via proton symport, reversible (periplasm)
   (R)-Glycerate [periplasm] + H+ [periplasm] -> (R)-Glycerate [cytosol] + H+ [cytosol]
   Genes: k141_274_87 or k141_84_29
   MetaNetX MNXR100322

169. Glycolate transport via proton symport, reversible (periplasm)
   Glycolate [periplasm] + H+ [periplasm] -> Glycolate [cytosol] + H+ [cytosol]
   Genes: k141_273_60 or k141_53_41
   Rhea 29411, 29412; MetaNetX MNXR100334

170. Glycolate transport via sodium symport (periplasm)
   Glycolate [periplasm] + Sodium [periplasm] -> Glycolate [cytosol] + Sodium [cytosol]
   Genes: k141_47_137
   MetaNetX MNXR100335

171. Glycerol transport via channel (periplasm)
   Glycerol [cytosol] <-> Glycerol [periplasm]
   Genes: k141_6_29 (can also be spontaneous)
   Rhea 29675, 29676; MetaNetX MNXR100343

172. Guanine transport in via proton symport (periplasm)
   Guanine [periplasm] + H+ [periplasm] -> Guanine [cytosol] + H+ [cytosol]
   Genes: k141_20_33 or k141_224_19 or k141_273_11
   MetaNetX MNXR100466

173. Guanine transport via diffusion (periplasm)
   Guanine [periplasm] <-> Guanine [cytosol]
   Genes: k141_273_11 or k141_71_1
   MetaNetX MNXR100465

174. H2O transport via diffusion (periplasm)
   H2O [periplasm] <-> H2O [cytosol]
   Genes: k141_124_1 (can also be spontaneous)
   Rhea 29667, 29668; MetaNetX MNXR98641

175. H2s transport (periplasm)
   Hydrogen sulfide [cytosol] -> Hydrogen sulfide [periplasm]
   Genes: none (spontaneous)
   MetaNetX MNXR100494

176. Hydrogen transport diffusion (periplasm)
   Hydrogen [periplasm] <-> Hydrogen [cytosol]
   Genes: (k141_105_96 and k141_213_154) (can also be spontaneous)
   MetaNetX MNXR100495

177. S 3 Hydroxyacetylthio acid transport diffusion C40   periplasm
   3 Hydroxy 4 acetylthiobutanoic acid [periplasm] <-> 3 Hydroxy 4 acetylthiobutanoic acid [cytosol]

178. 3-hydroxycinnamic acid transport via proton symport, reversible (periplasm)
   3-hydroxycinnamic acid [periplasm] + H+ [periplasm] -> 3-hydroxycinnamic acid [cytosol] + H+ [cytosol]
   Genes: k141_149_12
   MetaNetX MNXR100570

179. Hexanoate transport via proton symport, reversible (periplasm)
   H+ [periplasm] + Hexanoate (n-C6:0) [periplasm] -> H+ [cytosol] + Hexanoate (n-C6:0) [cytosol]
   Genes: k141_105_33
   MetaNetX MNXR100622

180. L-histidine transport via ABC system (periplasm), EC 3.6.3.21
   ATP [cytosol] + H2O [cytosol] + L-Histidine [periplasm] -> ADP [cytosol] + H+ [cytosol] + L-Histidine [cytosol] + Phosphate [cytosol]
   Genes: (k141_195_113 and k141_195_114 and k141_195_115) or (k141_38_1 and k141_38_2 and k141_38_3 and k141_38_4) or (k141_89_16 and k141_89_17 and k141_89_18 and k141_89_19)
   Rhea 29891, 29892; MetaNetX MNXR100644

181. L-histidine reversible transport via proton symport (periplasm)
   H+ [periplasm] + L-Histidine [periplasm] -> H+ [cytosol] + L-Histidine [cytosol]
   Genes: k141_156_2 or k141_195_132
   Rhea 37047, 37048; MetaNetX MNXR100645

182. L-homoserineserine efflux via proton symport
   H+ [periplasm] + L-Homoserine [cytosol] -> H+ [cytosol] + L-Homoserine [periplasm]
   Genes: k141_110_56 or k141_139_69
   Rhea 29003, 29004; MetaNetX MNXR100676

183. 3-(3-hydroxyphenyl)propionate transport via proton symport, reversible (periplasm)
   3-(3-hydroxy-phenyl)propionate [periplasm] + H+ [periplasm] -> 3-(3-hydroxy-phenyl)propionate [cytosol] + H+ [cytosol]
   Genes: k141_149_12
   Rhea 28907, 28908; MetaNetX MNXR100696

184. Hypoxanthine transport in via proton symport (periplasm)
   H+ [periplasm] + Hypoxanthine [periplasm] -> H+ [cytosol] + Hypoxanthine [cytosol]
   Genes: k141_20_33 or k141_224_19
   MetaNetX MNXR100748

185. Hypoxanthine transport (periplasm)
   Hypoxanthine [periplasm] <-> Hypoxanthine [cytosol]
   Genes: k141_71_1
   MetaNetX MNXR100749

186. Citrate transport via sodium symport  periplasm
   Isocitrate [periplasm] + Sodium [periplasm] -> Isocitrate [cytosol] + Sodium [cytosol]
   Genes: k141_110_73

187. Isocitrate transport in via proton symport
   H+ [periplasm] + Isocitrate [periplasm] -> H+ [cytosol] + Isocitrate [cytosol]
   Genes: k141_142_24
   MetaNetX MNXR100787

188. Isocitrate transport periplasm
   Isocitrate [periplasm] -> Isocitrate [cytosol]
   Genes: k141_110_73
   MetaNetX MNXR100788

189. L-idonate transport via proton symport, reversible (periplasm), EC 3.6.3
   H+ [periplasm] + L-Idonate [periplasm] -> H+ [cytosol] + L-Idonate [cytosol]
   Genes: k141_195_73
   Rhea 29571, 29572; MetaNetX MNXR100803

190. Indole transport via proton symport, irreversible (periplasm)
   H+ [periplasm] + Indole [periplasm] -> H+ [cytosol] + Indole [cytosol]
   Genes: k141_253_17 or (k141_140_19 and k141_253_17) or (k141_145_2 and k141_253_18) or (k141_145_2 and k141_64_41) or (k141_145_1 and k141_145_2 and k141_64_41)
   Rhea 29227, 29228; MetaNetX MNXR100835

191. Indole transport via proton symport, reversible (periplasm)
   H+ [periplasm] + Indole [periplasm] -> H+ [cytosol] + Indole [cytosol]
   Genes: k141_85_60
   Rhea 29227, 29228; MetaNetX MNXR100835

192. Na+/myo-inositol symporter (periplasm)
   Myo-Inositol [periplasm] + Sodium [periplasm] -> Myo-Inositol [cytosol] + Sodium [cytosol]
   Genes: k141_224_37
   MetaNetX MNXR100840

193. Isethionate transport via ABC system (periplasm)
   ATP [cytosol] + H2O [cytosol] + Isethionic acid [periplasm] -> ADP [cytosol] + H+ [cytosol] + Isethionic acid [cytosol] + Phosphate [cytosol]
   Genes: k141_149_21 or k141_153_28 or (k141_149_21 and k141_153_26) or (k141_153_25 and k141_153_28) or (k141_149_20 and k141_149_21 and k141_149_22) or (k141_153_25 and k141_153_26 and k141_153_28)
   MetaNetX MNXR100880

194. L-alanyl-D-glutamate transport in via proton symport (periplasm)
   L-alanine-D-glutamate [periplasm] + H+ [periplasm] -> L-alanine-D-glutamate [cytosol] + H+ [cytosol]
   Genes: k141_195_161 or k141_227_62 or k141_254_54 or k141_47_70
   Rhea 35123, 35124; MetaNetX MNXR101004

195. L-alanyl-L-glutamate transport in via proton symport (periplasm)
   L-alanine-L-glutamate [periplasm] + H+ [periplasm] -> L-alanine-L-glutamate [cytosol] + H+ [cytosol]
   Genes: k141_195_161 or k141_227_62 or k141_254_54 or k141_47_70
   Rhea 35131, 35132; MetaNetX MNXR101006

196. Lipoate transport via proton symport (periplasm)
   H+ [periplasm] + Lipoate [periplasm] -> H+ [cytosol] + Lipoate [cytosol]
   MetaNetX MNXR101091

197. L-Lyxose transport via proton symport (periplasm)
   H+ [periplasm] + L-Lyxose [periplasm] -> H+ [cytosol] + L-Lyxose [cytosol]
   Genes: k141_6_8
   MetaNetX MNXR101271

198. L-lactate reversible transport via proton symport (periplasm)
   H+ [periplasm] + L-Lactate [periplasm] -> H+ [cytosol] + L-Lactate [cytosol]
   Genes: k141_273_60 or k141_53_41
   Rhea 29415, 29416; MetaNetX MNXR101277

199. D-Malate transport via proton symport (2 H) (periplasm)
   2 H+ [periplasm] + D-Malate [periplasm] -> 2 H+ [cytosol] + D-Malate [cytosol]
   Genes: k141_276_8
   Rhea 28715, 28716; MetaNetX MNXR101340

200. Maltohexaose transport via ABC system (periplasm)
   ATP [cytosol] + H2O [cytosol] + Maltohexaose [periplasm] -> ADP [cytosol] + H+ [cytosol] + Maltohexaose [cytosol] + Phosphate [cytosol]
   Genes: k141_235_10 and k141_235_11 and k141_235_8 and k141_235_9
   MetaNetX MNXR101353

201. Maltopentaose transport via ABC system (periplasm)
   ATP [cytosol] + H2O [cytosol] + Maltopentaose [periplasm] -> ADP [cytosol] + H+ [cytosol] + Maltopentaose [cytosol] + Phosphate [cytosol]
   Genes: k141_235_10 and k141_235_11 and k141_235_8 and k141_235_9
   MetaNetX MNXR101355

202. Maltotriose transport via ABC system (periplasm), EC 3.6.3
   ATP [cytosol] + H2O [cytosol] + Maltotriose [periplasm] -> ADP [cytosol] + H+ [cytosol] + Maltotriose [cytosol] + Phosphate [cytosol]
   Genes: k141_235_10 and k141_235_11 and k141_235_8 and k141_235_9
   MetaNetX MNXR101358

203. Maltotetraose transport via ABC system (periplasm), EC 3.6.3
   ATP [cytosol] + H2O [cytosol] + Maltotetraose [periplasm] -> ADP [cytosol] + H+ [cytosol] + Maltotetraose [cytosol] + Phosphate [cytosol]
   Genes: k141_235_10 and k141_235_11 and k141_235_8 and k141_235_9
   MetaNetX MNXR101360

204. Maltose transport via ABC system (periplasm), EC 3.6.3.19
   ATP [cytosol] + H2O [cytosol] + Maltose [periplasm] -> ADP [cytosol] + H+ [cytosol] + Maltose [cytosol] + Phosphate [cytosol]
   Genes: k141_235_10 and k141_235_11 and k141_235_8 and k141_235_9
   Rhea 22132, 22133; MetaNetX MNXR101362

205. Malate transport via proton symport (2 H) (periplasm)
   2 H+ [periplasm] + L-Malate [periplasm] -> 2 H+ [cytosol] + L-Malate [cytosol]
   Genes: k141_276_8
   Rhea 29339, 29340; MetaNetX MNXR101370

206. Malate transport via proton symport (3 H) (periplasm)
   3 H+ [periplasm] + L-Malate [periplasm] -> 3 H+ [cytosol] + L-Malate [cytosol]
   Genes: k141_47_63 or k141_47_78
   MetaNetX MNXR101371

207. Mannose-6-phosphate transport via phosphate antiport (periplasm)
   D-Mannose 6-phosphate [periplasm] + 2 Phosphate [cytosol] -> D-Mannose 6-phosphate [cytosol] + 2 Phosphate [periplasm]
   Genes: k141_224_21
   MetaNetX MNXR101384

208. Methanol reversible transport via diffusion (periplasm)
   Methanol [periplasm] <-> Methanol [cytosol]
   Genes: none (spontaneous)
   Rhea 34871, 34872; MetaNetX MNXR101464

209. D-methionine transport via ABC system (periplasm)
   ATP [cytosol] + H2O [cytosol] + D-Methionine [periplasm] -> ADP [cytosol] + H+ [cytosol] + D-Methionine [cytosol] + Phosphate [cytosol]
   Genes: (k141_146_14 and k141_146_15) or (k141_146_13 and k141_146_14 and k141_146_15)
   Rhea 29767, 29768; MetaNetX MNXR101472

210. 1-O-methyl-Beta-D-glucuronate transport via proton symport (periplasm)
   H+ [periplasm] + 1-O-methyl-Beta-D-glucuronate [periplasm] -> H+ [cytosol] + 1-O-methyl-Beta-D-glucuronate [cytosol]
   Genes: k141_227_82

211. L-methionine S-oxide transport via ABC system (periplasm)
   ATP [cytosol] + H2O [cytosol] + L-Methionine Sulfoxide [periplasm] -> ADP [cytosol] + H+ [cytosol] + L-Methionine Sulfoxide [cytosol] + Phosphate [cytosol]
   MetaNetX MNXR101482

212. L-methionine R-oxide transport via ABC system (periplasm)
   ATP [cytosol] + H2O [cytosol] + L-methionine-R-sulfoxide [periplasm] -> ADP [cytosol] + H+ [cytosol] + L-methionine-R-sulfoxide [cytosol] + Phosphate [cytosol]
   MetaNetX MNXR138592

213. Magnesium transport in via proton symport (periplasm)
   H+ [periplasm] + Magnesium [periplasm] -> H+ [cytosol] + Magnesium [cytosol]
   Genes: k141_110_50
   MetaNetX MNXR101553

214. S-methylmethionine permease (periplasm)
   H+ [periplasm] + S-Methyl-L-methionine [periplasm] -> H+ [cytosol] + S-Methyl-L-methionine [cytosol]
   Genes: k141_192_24
   MetaNetX MNXR101658

215. Methanesulfonate transport via ABC system (periplasm)
   ATP [cytosol] + H2O [cytosol] + Methanesulfonate [periplasm] -> ADP [cytosol] + H+ [cytosol] + Methanesulfonate [cytosol] + Phosphate [cytosol]
   Genes: k141_149_21 or k141_153_28 or (k141_149_21 and k141_153_26) or (k141_153_25 and k141_153_28) or (k141_149_20 and k141_149_21 and k141_149_22) or (k141_153_25 and k141_153_26 and k141_153_28)
   MetaNetX MNXR101741

216. Passive diffusion
   M-Xylene [periplasm] <-> M-Xylene [cytosol]
   MetaNetX MNXR101794

217. Nicotinic acid transport via proton symport  periplasm
   H+ [periplasm] + Nicotinate [periplasm] -> H+ [cytosol] + Nicotinate [cytosol]
   Genes: k141_105_61
   MetaNetX MNXR101858

218. Ammonia transport out via proton antiport
   H+ [periplasm] + Ammonium [cytosol] -> H+ [cytosol] + Ammonium [periplasm]
   Genes: k141_21_25

219. NMN permease (periplasm)
   NMN [periplasm] -> NMN [cytosol]
   Genes: k141_139_131
   Rhea 28482, 28483; MetaNetX MNXR101972

220. Nitrate transport via ABC system (periplasm), EC 3.6.3.26
   ATP [cytosol] + H2O [cytosol] + Nitrate [periplasm] -> ADP [cytosol] + H+ [cytosol] + Nitrate [cytosol] + Phosphate [cytosol]
   Genes: k141_153_25 or (k141_149_21 and k141_149_22) or (k141_149_21 and k141_153_26)
   Rhea 13181, 13182; MetaNetX MNXR101991

221. Nitrate transport in via proton symport (periplasm)
   H+ [periplasm] + Nitrate [periplasm] -> H+ [cytosol] + Nitrate [cytosol]
   Genes: k141_120_5
   MetaNetX MNXR101993

222. Oxaloacetate transport via proton symport 2 H  periplasm
   2 H+ [periplasm] + Oxaloacetate [periplasm] -> 2 H+ [cytosol] + Oxaloacetate [cytosol]
   Genes: k141_276_8
   MetaNetX MNXR102101

223. Orotate transport via proton symport (2 H) (periplasm)
   2 H+ [periplasm] + Orotate [periplasm] -> 2 H+ [cytosol] + Orotate [cytosol]
   Genes: k141_276_8
   Rhea 29347, 29348; MetaNetX MNXR102229

224. Phosphatidate transport via ABC system (n-C12:0, periplasm)
   ATP [cytosol] + H2O [cytosol] + 1,2-didodecanoyl-sn-glycerol 3-phosphate [cytosol] -> ADP [cytosol] + H+ [cytosol] + 1,2-didodecanoyl-sn-glycerol 3-phosphate [periplasm] + Phosphate [cytosol]
   Genes: k141_153_6
   MetaNetX MNXR102304

225. Phosphatidate transport via ABC system (n-C14:0, periplasm)
   ATP [cytosol] + H2O [cytosol] + 1,2-ditetradecanoyl-sn-glycerol 3-phosphate [cytosol] -> ADP [cytosol] + H+ [cytosol] + 1,2-ditetradecanoyl-sn-glycerol 3-phosphate [periplasm] + Phosphate [cytosol]
   Genes: k141_153_6
   MetaNetX MNXR102305

226. Phosphatidate transport via ABC system (n-C14:1, periplasm)
   ATP [cytosol] + H2O [cytosol] + 1,2-ditetradec-7-enoyl-sn-glycerol 3-phosphate [cytosol] -> ADP [cytosol] + H+ [cytosol] + 1,2-ditetradec-7-enoyl-sn-glycerol 3-phosphate [periplasm] + Phosphate [cytosol]
   Genes: k141_153_6
   MetaNetX MNXR102306

227. Phosphatidate transport via ABC system (n-C16:0, periplasm)
   ATP [cytosol] + H2O [cytosol] + 1,2-dihexadecanoyl-sn-glycerol 3-phosphate [cytosol] -> ADP [cytosol] + H+ [cytosol] + 1,2-dihexadecanoyl-sn-glycerol 3-phosphate [periplasm] + Phosphate [cytosol]
   Genes: k141_153_6
   MetaNetX MNXR102307

228. Phosphatidate transport via ABC system (n-C16:1, periplasm)
   ATP [cytosol] + H2O [cytosol] + 1,2-dihexadec-9-enoyl-sn-glycerol 3-phosphate [cytosol] -> ADP [cytosol] + H+ [cytosol] + 1,2-dihexadec-9-enoyl-sn-glycerol 3-phosphate [periplasm] + Phosphate [cytosol]
   Genes: k141_153_6
   MetaNetX MNXR102308

229. Phosphatidate transport via ABC system (n-C18:0, periplasm)
   ATP [cytosol] + H2O [cytosol] + 1,2-dioctadecanoyl-sn-glycerol 3-phosphate [cytosol] -> ADP [cytosol] + H+ [cytosol] + 1,2-dioctadecanoyl-sn-glycerol 3-phosphate [periplasm] + Phosphate [cytosol]
   Genes: k141_153_6
   MetaNetX MNXR102309

230. Phosphatidate transport via ABC system (n-C18:1, periplasm)
   ATP [cytosol] + H2O [cytosol] + 1,2-dioctadec-11-enoyl-sn-glycerol 3-phosphate [cytosol] -> ADP [cytosol] + H+ [cytosol] + 1,2-dioctadec-11-enoyl-sn-glycerol 3-phosphate [periplasm] + Phosphate [cytosol]
   Genes: k141_153_6
   MetaNetX MNXR102310

231. Phenylacetic acid transport via sodium symport MSF
   Sodium [periplasm] + Phenylacetic acid [periplasm] <-> Sodium [cytosol] + Phenylacetic acid [cytosol]
   Genes: k141_47_137
   MetaNetX MNXR102322

232. Phosphatidylethanolamine transport via ABC system (n-C12:0, periplasm)
   ATP [cytosol] + H2O [cytosol] + Phosphatidylethanolamine (didodecanoyl, n-C12:0) [cytosol] -> ADP [cytosol] + H+ [cytosol] + Phosphatidylethanolamine (didodecanoyl, n-C12:0) [periplasm] + Phosphate [cytosol]
   Genes: k141_153_6
   MetaNetX MNXR102441

233. Phosphatidylethanolamine transport via ABC system (n-C14:0, periplasm)
   ATP [cytosol] + H2O [cytosol] + Phosphatidylethanolamine (ditetradecanoyl, n-C14:0) [cytosol] -> ADP [cytosol] + H+ [cytosol] + Phosphatidylethanolamine (ditetradecanoyl, n-C14:0) [periplasm] + Phosphate [cytosol]
   Genes: k141_153_6
   MetaNetX MNXR102442

234. Phosphatidylethanolamine transport via ABC system (n-C14:1, periplasm)
   ATP [cytosol] + H2O [cytosol] + Phosphatidylethanolamine (ditetradec-7-enoyl, n-C14:1) [cytosol] -> ADP [cytosol] + H+ [cytosol] + Phosphatidylethanolamine (ditetradec-7-enoyl, n-C14:1) [periplasm] + Phosphate [cytosol]
   Genes: k141_153_6
   MetaNetX MNXR102443

235. Phosphatidylethanolamine transport via ABC system (n-C16:0, periplasm)
   ATP [cytosol] + H2O [cytosol] + Phosphatidylethanolamine (dihexadecanoyl, n-C16:0) [cytosol] -> ADP [cytosol] + H+ [cytosol] + Phosphatidylethanolamine (dihexadecanoyl, n-C16:0) [periplasm] + Phosphate [cytosol]
   Genes: k141_153_6
   MetaNetX MNXR102444

236. Phosphatidylethanolamine transport via ABC system (n-C16:1, periplasm)
   ATP [cytosol] + H2O [cytosol] + Phosphatidylethanolamine (dihexadec-9enoyl, n-C16:1) [cytosol] -> ADP [cytosol] + H+ [cytosol] + Phosphatidylethanolamine (dihexadec-9enoyl, n-C16:1) [periplasm] + Phosphate [cytosol]
   Genes: k141_153_6
   MetaNetX MNXR102445

237. Phosphatidylethanolamine transport via ABC system (n-C18:0, periplasm)
   ATP [cytosol] + H2O [cytosol] + Phosphatidylethanolamine (dioctadecanoyl, n-C18:0) [cytosol] -> ADP [cytosol] + H+ [cytosol] + Phosphatidylethanolamine (dioctadecanoyl, n-C18:0) [periplasm] + Phosphate [cytosol]
   Genes: k141_153_6
   MetaNetX MNXR102450

238. Phosphatidylethanolamine transport via ABC system (n-C18:1, periplasm)
   ATP [cytosol] + H2O [cytosol] + Phosphatidylethanolamine (dioctadec-11-enoyl, n-C18:1) [cytosol] -> ADP [cytosol] + H+ [cytosol] + Phosphatidylethanolamine (dioctadec-11-enoyl, n-C18:1) [periplasm] + Phosphate [cytosol]
   Genes: k141_153_6
   MetaNetX MNXR102459

239. Phosphoenolpyruvate phosphate antiporter periplasm
   Phosphoenolpyruvate [periplasm] + Phosphate [cytosol] -> Phosphoenolpyruvate [cytosol] + Phosphate [periplasm]
   Genes: k141_105_54
   MetaNetX MNXR102490

240. N-Acetyl-D-glucosamine transport via PEP:Pyr PTS  (periplasm)
   N-Acetyl-D-glucosamine [periplasm] + Phosphoenolpyruvate [cytosol] -> N-Acetyl-D-glucosamine 6-phosphate [cytosol] + Pyruvate [cytosol]
   Genes: (k141_231_12 and k141_254_33) or (k141_213_44 and k141_231_12 and k141_231_14) or (k141_231_12 and k141_231_13 and k141_254_33) or (k141_213_44 and k141_231_12 and k141_231_13 and k141_231_14)
   MetaNetX MNXR95253

241. N-acetyl-D-mannosamine transport via PTS  (periplasm)
   N-Acetyl-D-mannosamine [periplasm] + Phosphoenolpyruvate [cytosol] -> N-Acetyl-D-mannosamine 6-phosphate [cytosol] + Pyruvate [cytosol]
   Genes: (k141_231_12 and k141_86_124 and k141_86_125 and k141_86_126) or (k141_231_12 and k141_231_13 and k141_86_124 and k141_86_125 and k141_86_126)
   MetaNetX MNXR95275

242. N-acetylmuramate transport via PEP:Pyr PTS (periplasm)
   N-Acetylmuramate [periplasm] + Phosphoenolpyruvate [cytosol] -> N-acetylmuramate 6-phosphate [cytosol] + Pyruvate [cytosol]
   Genes: (k141_231_12 and k141_231_13 and k141_231_14) or (k141_231_12 and k141_231_13 and k141_231_14 and k141_231_25)
   MetaNetX MNXR95278

243. Arbutin transport via PEP:Pyr PTS (periplasm)
   Arbutin [periplasm] + Phosphoenolpyruvate [cytosol] -> Arbutin 6-phosphate [cytosol] + Pyruvate [cytosol]
   Genes: (k141_231_12 and k141_231_13 and k141_60_54) or (k141_231_12 and k141_231_13 and k141_60_55)
   Rhea 34943, 34944; MetaNetX MNXR95932

244. L-ascorbate transport via PEP:Pyr PTS (periplasm)
   L-Ascorbate [periplasm] + Phosphoenolpyruvate [cytosol] -> L-ascorbate-6-phosphate [cytosol] + Pyruvate [cytosol]
   Genes: (k141_231_12 and k141_231_13 and k141_47_10 and k141_47_9) or (k141_231_12 and k141_231_13 and k141_47_10 and k141_47_11 and k141_47_9)
   MetaNetX MNXR138069

245. Cellobiose transport via PEPPyr PTS
   Cellobiose [extracellular space] + Phosphoenolpyruvate [cytosol] -> 6-Phospho-beta-D-glucosyl-(1,4)-D-glucose [cytosol] + Pyruvate [cytosol]
   Genes: k141_231_13 or (k141_231_13 and k141_86_45) or (k141_231_12 and k141_231_13 and k141_60_54) or (k141_231_13 and k141_86_44 and k141_86_46) or (k141_222_26 and k141_231_13 and k141_86_45 and k141_86_46) or (k141_222_28 and k141_231_13 and k141_86_44 and k141_86_45) or (k141_231_13 and k141_86_44 and k141_86_45 and k141_86_46) or (k141_231_12 and k141_231_13 and k141_86_44 and k141_86_45 and k141_86_46)
   MetaNetX MNXR96586

246. Chitobiose transport via PEP:Pyr PTS (periplasm)
   N,N'-diacetylchitobiose [periplasm] + Phosphoenolpyruvate [cytosol] -> Diacetylchitobiose-6-phosphate [cytosol] + Pyruvate [cytosol]
   Genes: k141_231_13 or (k141_231_12 and k141_231_13 and k141_86_44 and k141_86_45 and k141_86_46)
   MetaNetX MNXR138170

247. Fructose transport via PEP:Pyr PTS (f6p generating) (periplasm)
   D-Fructose [periplasm] + Phosphoenolpyruvate [cytosol] -> D-Fructose 6-phosphate [cytosol] + Pyruvate [cytosol]
   Genes: (k141_231_12 and k141_86_124 and k141_86_125 and k141_86_126) or (k141_231_12 and k141_231_13 and k141_86_124 and k141_86_125 and k141_86_126)
   MetaNetX MNXR99662

248. D-fructose transport via PEP:Pyr PTS (periplasm)
   D-Fructose [periplasm] + Phosphoenolpyruvate [cytosol] -> D-Fructose 1-phosphate [cytosol] + Pyruvate [cytosol]
   Genes: (k141_16_23 and k141_231_13) or (k141_16_21 and k141_16_23 and k141_231_12) or (k141_16_21 and k141_16_23 and k141_231_12 and k141_231_13)
   MetaNetX MNXR99661

249. Galactitol transport via PEP:Pyr PTS (periplasm)
   Galactitol [periplasm] + Phosphoenolpyruvate [cytosol] -> Galactitol 1-phosphate [cytosol] + Pyruvate [cytosol]
   Genes: (k141_155_1 and k141_206_1 and k141_231_12 and k141_231_13) or (k141_155_1 and k141_155_2 and k141_206_1 and k141_231_12 and k141_231_13)
   MetaNetX MNXR100018

250. D-glucosamine transport via PEP:Pyr PTS (periplasm)
   D-Glucosamine [periplasm] + Phosphoenolpyruvate [cytosol] -> D-Glucosamine 6-phosphate [cytosol] + Pyruvate [cytosol]
   Genes: (k141_231_12 and k141_86_124 and k141_86_125 and k141_86_126) or (k141_231_12 and k141_231_13 and k141_86_124 and k141_86_125 and k141_86_126)
   MetaNetX MNXR100034

251. D-glucose transport via PEP:Pyr PTS (periplasm)
   D-Glucose [periplasm] + Phosphoenolpyruvate [cytosol] -> D-Glucose 6-phosphate [cytosol] + Pyruvate [cytosol]
   Genes: (k141_231_12 and k141_231_14) or (k141_213_44 and k141_231_12 and k141_231_14) or (k141_231_12 and k141_231_13 and k141_231_14) or (k141_213_44 and k141_231_12 and k141_231_13 and k141_231_14) or (k141_227_76 and k141_231_12 and k141_231_13 and k141_231_14) or (k141_231_12 and k141_86_124 and k141_86_125 and k141_86_126) or (k141_231_12 and k141_231_13 and k141_86_124 and k141_86_125 and k141_86_126)
   MetaNetX MNXR100237

252. Maltose transport via PEP:Pyr PTS (periplasm)
   Maltose [periplasm] + Phosphoenolpyruvate [cytosol] -> Maltose 6'-phosphate [cytosol] + Pyruvate [cytosol]
   Genes: (k141_231_12 and k141_231_14) or (k141_231_12 and k141_231_13 and k141_231_14) or (k141_227_76 and k141_231_12 and k141_231_13 and k141_231_14)
   MetaNetX MNXR101363

253. 2-O-alpha-mannosyl-D-glycerate transport via PEP:Pyr PTS (periplasm)
   2(alpha-D-Mannosyl)-D-glycerate [periplasm] + Phosphoenolpyruvate [cytosol] -> 2(alpha-D-Mannosyl-6-phosphate)-D-glycerate [cytosol] + Pyruvate [cytosol]
   Genes: k141_16_23 and k141_231_12 and k141_231_13
   MetaNetX MNXR101394

254. D-mannose transport via PEP:Pyr PTS (periplasm)
   D-Mannose [periplasm] + Phosphoenolpyruvate [cytosol] -> D-Mannose 6-phosphate [cytosol] + Pyruvate [cytosol]
   Genes: (k141_231_12 and k141_86_124 and k141_86_125 and k141_86_126) or (k141_231_12 and k141_231_13 and k141_86_124 and k141_86_125 and k141_86_126)
   MetaNetX MNXR101401

255. Mannitol transport via PEP:Pyr PTS (periplasm)
   D-Mannitol [periplasm] + Phosphoenolpyruvate [cytosol] -> D-Mannitol 1-phosphate [cytosol] + Pyruvate [cytosol]
   Genes: (k141_228_5 and k141_231_12) or (k141_228_5 and k141_231_12 and k141_231_13) or (k141_200_15 and k141_200_16 and k141_231_12 and k141_231_13) or (k141_231_12 and k141_231_13 and k141_60_41 and k141_60_42 and k141_60_43)
   MetaNetX MNXR101677

256. D-sorbitol transport via PEP:Pyr PTS (periplasm)
   Phosphoenolpyruvate [cytosol] + D-Sorbitol [periplasm] -> Pyruvate [cytosol] + D-Sorbitol 6-phosphate [cytosol]
   Genes: k141_231_12 and k141_231_13 and k141_60_41 and k141_60_42 and k141_60_43
   MetaNetX MNXR104290

257. Sucrose transport via PEP:Pyr  (periplasm)
   Phosphoenolpyruvate [cytosol] + Sucrose [periplasm] -> Pyruvate [cytosol] + Sucrose 6-phosphate [cytosol]
   Genes: k141_218_11 or (k141_231_12 and k141_231_13 and k141_231_14) or (k141_231_12 and k141_231_13 and k141_231_14 and k141_231_25)
   MetaNetX MNXR104643

258. D Tagatose transport via PEPPyr PTS periplasm
   Phosphoenolpyruvate [cytosol] + D-Tagatose [periplasm] -> Pyruvate [cytosol] + D-Tagatose-1-phosphate [cytosol]
   Genes: k141_16_21 and k141_16_23 and k141_231_13
   MetaNetX MNXR104711

259. Trehalose transport via PEP:Pyr PTS (periplasm), EC 2.7.1.69
   Phosphoenolpyruvate [cytosol] + Trehalose [periplasm] -> Pyruvate [cytosol] + Alpha,alpha'-Trehalose 6-phosphate [cytosol]
   Genes: k141_224_40 or (k141_218_11 and k141_231_12 and k141_231_14) or (k141_231_12 and k141_231_13 and k141_231_14) or (k141_218_11 and k141_231_12 and k141_231_13 and k141_231_14)
   MetaNetX MNXR104931

260. Phosphatidylglycerol transport via ABC system (n-C12:0, periplasm)
   ATP [cytosol] + H2O [cytosol] + Phosphatidylglycerol (didodecanoyl, n-C12:0) [cytosol] -> ADP [cytosol] + H+ [cytosol] + Phosphatidylglycerol (didodecanoyl, n-C12:0) [periplasm] + Phosphate [cytosol]
   Genes: k141_153_6
   MetaNetX MNXR102516

261. Phosphatidylglycerol transport via ABC system (n-C14:0, periplasm)
   ATP [cytosol] + H2O [cytosol] + Phosphatidylglycerol (ditetradecanoyl, n-C14:0) [cytosol] -> ADP [cytosol] + H+ [cytosol] + Phosphatidylglycerol (ditetradecanoyl, n-C14:0) [periplasm] + Phosphate [cytosol]
   Genes: k141_153_6
   MetaNetX MNXR102517

262. Phosphatidylglycerol transport via ABC system (n-C14:1, periplasm)
   ATP [cytosol] + H2O [cytosol] + Phosphatidylglycerol (ditetradec-7-enoyl, n-C14:1) [cytosol] -> ADP [cytosol] + H+ [cytosol] + Phosphatidylglycerol (ditetradec-7-enoyl, n-C14:1) [periplasm] + Phosphate [cytosol]
   Genes: k141_153_6
   MetaNetX MNXR102518

263. Phosphatidylglycerol transport via ABC system (n-C16:0, periplasm)
   ATP [cytosol] + H2O [cytosol] + Phosphatidylglycerol (dihexadecanoyl, n-C16:0) [cytosol] -> ADP [cytosol] + H+ [cytosol] + Phosphatidylglycerol (dihexadecanoyl, n-C16:0) [periplasm] + Phosphate [cytosol]
   Genes: k141_153_6
   MetaNetX MNXR102519

264. Phosphatidylglycerol transport via ABC system (n-C16:1, periplasm)
   ATP [cytosol] + H2O [cytosol] + Phosphatidylglycerol (dihexadec-9-enoyl, n-C16:1) [cytosol] -> ADP [cytosol] + H+ [cytosol] + Phosphatidylglycerol (dihexadec-9-enoyl, n-C16:1) [periplasm] + Phosphate [cytosol]
   Genes: k141_153_6
   MetaNetX MNXR102520

265. Phosphatidylglycerol transport via ABC system (n-C18:0, periplasm)
   ATP [cytosol] + H2O [cytosol] + Phosphatidylglycerol (dioctadecanoyl, n-C18:0) [cytosol] -> ADP [cytosol] + H+ [cytosol] + Phosphatidylglycerol (dioctadecanoyl, n-C18:0) [periplasm] + Phosphate [cytosol]
   Genes: k141_153_6
   MetaNetX MNXR102521

266. Phosphatidylglycerol transport via ABC system (n-C18:1, periplasm)
   ATP [cytosol] + H2O [cytosol] + Phosphatidylglycerol (dioctadec-11-enoyl, n-C18:1) [cytosol] -> ADP [cytosol] + H+ [cytosol] + Phosphatidylglycerol (dioctadec-11-enoyl, n-C18:1) [periplasm] + Phosphate [cytosol]
   Genes: k141_153_6
   MetaNetX MNXR102524

267. Phosphatidylglycerophosphate transport via ABC system (n-C12:0, periplasm)
   ATP [cytosol] + H2O [cytosol] + Phosphatidylglycerophosphate (didodecanoyl, n-C12:0) [cytosol] -> ADP [cytosol] + H+ [cytosol] + Phosphatidylglycerophosphate (didodecanoyl, n-C12:0) [periplasm] + Phosphate [cytosol]
   Genes: k141_153_6
   MetaNetX MNXR102550

268. Phosphatidylglycerophosphate transport via ABC system (n-C14:0, periplasm)
   ATP [cytosol] + H2O [cytosol] + Phosphatidylglycerophosphate (ditetradecanoyl, n-C14:0) [cytosol] -> ADP [cytosol] + H+ [cytosol] + Phosphatidylglycerophosphate (ditetradecanoyl, n-C14:0) [periplasm] + Phosphate [cytosol]
   Genes: k141_153_6
   MetaNetX MNXR102551

269. Phosphatidylglycerophosphate transport via ABC system (n-C14:1, periplasm)
   ATP [cytosol] + H2O [cytosol] + Phosphatidylglycerophosphate (ditetradec-7-enoyl, n-C14:1) [cytosol] -> ADP [cytosol] + H+ [cytosol] + Phosphatidylglycerophosphate (ditetradec-7-enoyl, n-C14:1) [periplasm] + Phosphate [cytosol]
   Genes: k141_153_6
   MetaNetX MNXR102552